# Galactose Degradation/Leloir Pathway (SMP0426787)

Organism: Escherichia coli HS
Category: Metabolite Pathway / Metabolic

## Description
The degradation of galactose, also known as Leloir pathway, requires 3 main enzymes once Beta-D-galactose has been converted to galactose through an Aldose-1-epimerase. These are: galactokinase , galactose-1-phosphate uridylyltransferase and UDP-glucose 4-epimerase. Beta-D-galactose can be uptaken from the environment through a galactose proton symporter. It can also be produced by lactose degradation involving a lactose permease to uptake lactose from the environment and a beta-galactosidase to turn lactose into Beta-D-galactose. Galactose is degraded through the following process: Beta-D-galactose is introduced into the cytoplasm through a galactose proton symporter, or it can be synthesized from an alpha lactose that is introduced into the cytoplasm through a lactose permease. Alpha lactose interacts with water through a beta-galactosidase resulting in a beta-D-glucose and beta-D-galactose. Beta-D-galactose is isomerized into D-galactose. D-Galactose undergoes phosphorylation through a galactokinase, hence producing galactose 1 phosphate. On the other side of the pathway, a gluose-1-phosphate (product of the interaction of alpha-D-glucose 6-phosphate with a phosphoglucomutase resulting in a alpha-D-glucose-1-phosphate, an isomer of Glucose 1-phosphate, or an isomer of Beta-D-glucose 1-phosphate) interacts with UTP and a hydrogen ion in order to produce a uridine diphosphate glucose. This is followed by the interaction of galactose-1-phosphate with an established amount of uridine diphosphate glucose through a galactose-1-phosphate uridylyltransferase, which in turn output a glucose-1-phosphate and a uridine diphosphate galactose. The glucose -1-phosphate is transformed into a uridine diphosphate glucose through UTP--glucose-1-phosphate uridylyltransferase. The product, uridine diphosphate glucose, can undergo a reversible reaction in which it can be turned into uridine diphosphategalactose through an UDP-glucose 4-epimerase, and so the cycle can keep going as long as more lactose or galactose is imported into the cell.

## References
PMID 3158881, PMID 8905232, PMID 9278503, PMID 7966338, PMID 6313347, PMID 17126292, PMID 9097039, PMID 16738553, PMID 1530890, PMID 14702039